Biotin metabolism in Campylobacter fetus subsp. fetus
Subsystem of 32019.101 (emmamglass/PATHGENN), a genome-scale metabolic model of Campylobacter fetus subsp. fetus. It holds 7 reactions and 6 genes.
The model file names no subsystems; reactions are grouped by the subsystem or pathway that their identifiers have in BiGG, VMH, KEGG or MetaCyc, so a group may be only a fragment of its pathway.
Gene identifiers with a prefix, such as cff:CFF8240_0085, appear to be sequence matches in KEGG and can belong to other species.

1. Pimelyl-[Acyl-Carrier Protein] Methyl Ester Hydrolase (rxn16573_c), EC 3.1.1.85
   O-[S-(6-methoxycarbonylhexanoyl)pantetheine-4'-phosphoryl]-L-serine(1-) residue + H2O <-> 7-Hydroxy-7-oxoheptanoyl-[acyl-carrier protein] + Methanol  (cytosol)
   Genes: cff:CFF8240_0085

2. S-Adenosyl-L-Methionine:Malonyl-Coa O-Methyltransferase (rxn16385_c), EC 2.1.1.197
   Malonyl-CoA + S-Adenosyl-L-methionine <-> Malonyl-CoA methyl ester + S-Adenosyl-homocysteine  (cytosol)
   Genes: cft:CFF04554_0084

3. Biotin:CoA ligase (AMP-forming) (rxn00792_c), EC 6.2.1.11, 6.3.4.10, 6.3.4.11
   BIOT + ATP -> Biotinyl-5-AMP + PPi  (cytosol)
   Genes: cff:CFF8240_1533

4. Biotinyl-5'-AMP:apo-[carboxylase] ligase (AMP-forming) (rxn06864_c), EC 6.3.4.10, 6.3.4.11, 6.3.4.15
   Apo-[carboxylase] + Biotinyl-5-AMP <-> Holo-[carboxylase] + AMP + 2 H+  (cytosol)
   Genes: cff:CFF8240_1533

5. 6-Carboxyhexanoyl-Coa:L-Alanine C-Carboxyhexanoyltransferase (Decarboxylating) (rxn02297_c), EC 2.3.1.47
   Pimeloyl-CoA + L-Alanine + H+ <-> 8-Amino-7-oxononanoate + CoA + CO2  (cytosol)
   Genes: cff:CFF8240_0086

6. 7,8-diaminonanoate transaminase (rxn27779_c), EC 2.6.1.62
   S-Adenosyl-L-methionine + 8-Amino-7-oxononanoate <-> 7-8-Diaminononanoate + S-Adenosyl-4-methylthio-2-oxobutanoate  (cytosol)
   Genes: cff:CFF8240_0513

7. 7,8-Diaminononanoate:carbon-dioxide cyclo-ligase (rxn27785_c), EC 6.3.3.3
   ATP + CO2 + 7-8-Diaminononanoate -> Dethiobiotin + ADP + Phosphate + 3 H+  (cytosol)
   Genes: cff:CFF8240_0083

Genes: cff:CFF8240_0513, cff:CFF8240_0083, cff:CFF8240_0085, cft:CFF04554_0084, cff:CFF8240_1533, cff:CFF8240_0086